Nucleotide Salvage Pathway in Escherichia coli (genome 562.60615)
Subsystem of BiGGr 562_60615, a genome-scale metabolic model of Escherichia coli (genome 562.60615). It holds 128 reactions and 84 genes.
The model file names no subsystems; reactions are grouped by the subsystem or pathway that their identifiers have in BiGG, VMH, KEGG or MetaCyc, so a group may be only a fragment of its pathway.

reaction | equation | compartment | EC | gene rule | PMID
Ap5A hydrolase | P(1),P(5)-bis(5'-adenosyl) pentaphosphate(5-) + H2O => ADP(3-) + ATP(4-) + 2 hydron | cytosol | 3.6.1.61 | EPLELBPG_01902 | -
nucleoside-diphosphate kinase (ATP:dGDP) | ATP(4-) + dGDP(3-) <=> ADP(3-) + dGTP(4-) | cytosol | 2.7.4.6 | EPLELBPG_01440 or EPLELBPG_04081 | -
nucleoside-diphosphate kinase (ATP:dUDP) | ATP(4-) + dUDP(3-) <=> ADP(3-) + dUTP(4-) | cytosol | 2.7.4.6 | EPLELBPG_01440 or EPLELBPG_04081 | -
nucleoside-diphosphate kinase (ATP:dADP) | ATP(4-) + dADP(3-) <=> ADP(3-) + dATP(4-) | cytosol | 2.7.4.6 | EPLELBPG_01440 or EPLELBPG_04081 | -
adentylate kinase (ITP) | adenosine 5'-monophosphate(2-) + ITP(4-) <=> ADP(3-) + IDP(3-) | cytosol | - | EPLELBPG_01440 | -
UMP kinase | ATP(4-) + uridine 5'-monophosphate(2-) <=> ADP(3-) + UDP(3-) | cytosol | 2.7.4.14, 2.7.4.22, 2.7.4.4 | EPLELBPG_00958 or EPLELBPG_01786 | -
nucleoside-diphosphate kinase (ATP:dCDP) | ATP(4-) + dCDP(3-) <=> ADP(3-) + dCTP(4-) | cytosol | 2.7.4.6 | EPLELBPG_01440 or EPLELBPG_04081 | -
adenylate kinase | adenosine 5'-monophosphate(2-) + ATP(4-) <=> 2 ADP(3-) | cytosol | 2.7.4.3 | EPLELBPG_01440 | -
nucleoside-diphosphate kinase (ATP:UDP) | ATP(4-) + UDP(3-) <=> ADP(3-) + UTP(4-) | cytosol | 2.7.4.6 | EPLELBPG_01440 or EPLELBPG_04081 | -
nucleoside-diphosphate kinase (ATP:CDP) | ATP(4-) + CDP(3-) <=> ADP(3-) + CTP(4-) | cytosol | 2.7.4.6 | EPLELBPG_04081 or EPLELBPG_01440 | -
nucleoside-diphosphate kinase (ATP:dTDP) | ATP(4-) + dTDP(3-) <=> ADP(3-) + dTTP(4-) | cytosol | 2.7.4.6 | EPLELBPG_01440 or EPLELBPG_04081 | -
deoxyguanylate kinase (dGMP:ATP) | ATP(4-) + 2'-deoxyguanosine 5'-monophosphate(2-) <=> ADP(3-) + dGDP(3-) | cytosol | 2.7.4.12, 2.7.4.13, 2.7.4.8 | EPLELBPG_02809 | -
dTMP kinase | ATP(4-) + dTMP(2-) <=> ADP(3-) + dTDP(3-) | cytosol | 2.7.4.12, 2.7.4.13, 2.7.4.9 | EPLELBPG_00776 | -
nucleoside-diphosphate kinase (ATP:GDP) | ATP(4-) + GDP(3-) <=> ADP(3-) + GTP(4-) | cytosol | 2.7.4.6 | EPLELBPG_01440 or EPLELBPG_04081 | -
adentylate kinase (GTP) | adenosine 5'-monophosphate(2-) + GTP(4-) <=> ADP(3-) + GDP(3-) | cytosol | 2.7.4.10, 2.7.4.4 | EPLELBPG_01440 | -
cytidylate kinase (CMP) | ATP(4-) + cytidine 5'-monophosphate(2-) <=> ADP(3-) + CDP(3-) | cytosol | 2.7.4.14, 2.7.4.25 | EPLELBPG_00958 | -
cytidylate kinase (dCMP) | ATP(4-) + 2'-deoxycytosine 5'-monophosphate(2-) <=> ADP(3-) + dCDP(3-) | cytosol | 2.7.4.13, 2.7.4.14, 2.7.4.25 | EPLELBPG_00958 | -
guanylate kinase (GMP:ATP) | ATP(4-) + guanosine 5'-monophosphate(2-) <=> ADP(3-) + GDP(3-) | cytosol | 2.7.4.8 | EPLELBPG_02809 | -
deoxyadenylate kinase | ATP(4-) + 2'-deoxyadenosine 5'-monophosphate(2-) <=> ADP(3-) + dADP(3-) | cytosol | 2.7.4.11, 2.7.4.13, 2.7.4.3 | EPLELBPG_01440 | -
nucleoside-diphosphatase (GDP) | GDP(3-) + H2O => guanosine 5'-monophosphate(2-) + hydron + phosphate | cytosol | 3.6.1.42, 3.6.1.5, 3.6.1.6 | EPLELBPG_00740 or EPLELBPG_02840 | -
5'-nucleotidase (GMP) | guanosine 5'-monophosphate(2-) + H2O => guanosine + phosphate | cytosol | 3.1.3.5 | EPLELBPG_03793 or EPLELBPG_03071 or EPLELBPG_04773 or EPLELBPG_01196 | -
purine-nucleoside phosphorylase (Guanosine) | guanosine + phosphate <=> guanine + alpha-D-ribose 1-phosphate(2-) | cytosol | 2.4.2.1, 2.4.2.15 | EPLELBPG_01972 | -
guanine phosphoribosyltransferase | guanine + 5-O-phosphonato-alpha-D-ribofuranosyl diphosphate(5-) => guanosine 5'-monophosphate(2-) + diphosphate(3-) | cytosol | 2.4.2.22, 2.4.2.7, 2.4.2.8 | EPLELBPG_01830 or EPLELBPG_01693 | -
nicotinate-nucleotide adenylyltransferase | ATP(4-) + hydron + nicotinate D-ribonucleotide(2-) <=> deamido-NAD(2-) + diphosphate(3-) | cytosol | 2.7.7.1, 2.7.7.18 | EPLELBPG_01228 | -
purine-nucleoside phosphorylase (Deoxyguanosine) | 2'-deoxyguanosine + phosphate <=> 2-deoxy-alpha-D-ribose 1-phosphate(2-) + guanine | cytosol | 2.4.2.1, 2.4.2.4 | EPLELBPG_01972 | -
thymidine phosphorylase | phosphate + thymidine <=> 2-deoxy-alpha-D-ribose 1-phosphate(2-) + thymine | cytosol | 2.4.2.2, 2.4.2.4 | EPLELBPG_01974 | -
purine-nucleoside phosphorylase (Deoxyinosine) | 2'-deoxyinosine + phosphate <=> 2-deoxy-alpha-D-ribose 1-phosphate(2-) + hypoxanthine | cytosol | 2.4.2.1, 2.4.2.4 | EPLELBPG_01972 | -
hypoxanthine phosphoribosyltransferase (Hypoxanthine) | hypoxanthine + 5-O-phosphonato-alpha-D-ribofuranosyl diphosphate(5-) => IMP(2-) + diphosphate(3-) | cytosol | 2.4.2.8 | EPLELBPG_01693 or EPLELBPG_01830 | -
5'-nucleotidase (IMP) | H2O + IMP(2-) => inosine + phosphate | cytosol | 3.1.3.5, 3.1.3.99 | EPLELBPG_03793 or EPLELBPG_03071 | -
purine-nucleoside phosphorylase (Inosine) | inosine + phosphate <=> hypoxanthine + alpha-D-ribose 1-phosphate(2-) | cytosol | 2.4.2.1, 2.4.2.15 | EPLELBPG_01972 | -
hypoxanthine dehydrogenase | H2O + hypoxanthine + NAD(1-) => hydron + NADH(2-) + 7H-xanthine | cytosol | 1.17.1.4 | EPLELBPG_03664 and EPLELBPG_03663 and EPLELBPG_03662 | -
Adenosine deaminase | adenosine + H2O + hydron => inosine + ammonium | cytosol | 3.5.4.4 | EPLELBPG_00272 | -
insosine kinase | ATP(4-) + inosine => ADP(3-) + hydron + IMP(2-) | cytosol | 2.7.1.73 | EPLELBPG_01437 | -
Deoxyadenosine deaminase | 2'-deoxyadenosine + H2O + hydron => 2'-deoxyinosine + ammonium | cytosol | 3.5.4.4 | EPLELBPG_00272 | -
adenine deaminase | adenine + H2O + hydron => hypoxanthine + ammonium | cytosol | 3.5.4.2 | EPLELBPG_02790 | -
cytidine deaminase | cytidine + H2O + hydron => ammonium + uridine | cytosol | 3.5.4.5 | EPLELBPG_04426 | -
pyrimidine-nucleoside phosphorylase (uracil) | phosphate + uridine <=> alpha-D-ribose 1-phosphate(2-) + uracil | cytosol | 2.4.2.2, 2.4.2.3 | EPLELBPG_02618 | -
purine-nucleoside phosphorylase (Adenosine) | adenosine + phosphate <=> adenine + alpha-D-ribose 1-phosphate(2-) | cytosol | 2.4.2.1 | EPLELBPG_01972 | -
adenine phosphoribosyltransferase | adenine + 5-O-phosphonato-alpha-D-ribofuranosyl diphosphate(5-) => adenosine 5'-monophosphate(2-) + diphosphate(3-) | cytosol | 2.4.2.7, 2.4.2.8 | EPLELBPG_01445 | -
5'-nucleotidase (AMP) | adenosine 5'-monophosphate(2-) + H2O => adenosine + phosphate | cytosol | 3.1.3.5 | EPLELBPG_03793 or EPLELBPG_04773 or EPLELBPG_03071 or EPLELBPG_01196 | -
adenosine kinase | adenosine + ATP(4-) => ADP(3-) + adenosine 5'-monophosphate(2-) + hydron | cytosol | 2.7.1.20, 2.7.1.74 | EPLELBPG_01440 | -
AMP nucleosidase | adenosine 5'-monophosphate(2-) + H2O => adenine + D-ribofuranose 5-phosphate(2-) | cytosol | 3.2.2.4 | EPLELBPG_04592 | -
deoxycytidine deaminase | 2'-deoxycytidine + H2O + hydron => 2'-deoxyuridine + ammonium | cytosol | 3.5.4.5 | EPLELBPG_04426 | -
deoxyuridine kinase (ATP:Deoxyuridine) | ATP(4-) + 2'-deoxyuridine => ADP(3-) + dUMP(2-) + hydron | cytosol | 2.7.1.145, 2.7.1.21 | EPLELBPG_00656 | -
thymidylate synthase | dUMP(2-) + (6R)-5,10-methylenetetrahydrofolate(2-) => dihydrofolate(2-) + dTMP(2-) | cytosol | 2.1.1.45 | EPLELBPG_03715 | -
5'-nucleotidase (dTMP) | dTMP(2-) + H2O => phosphate + thymidine | cytosol | 3.1.3.35, 3.1.3.5, 3.1.3.89 | EPLELBPG_03793 or EPLELBPG_01984 or EPLELBPG_04290 or EPLELBPG_04773 | -
thymidine kinase (ATP:thymidine) | ATP(4-) + thymidine => ADP(3-) + dTMP(2-) + hydron | cytosol | 2.7.1.145, 2.7.1.21 | EPLELBPG_00656 | -
dCTP deaminase | dCTP(4-) + H2O + hydron => dUTP(4-) + ammonium | cytosol | 3.5.4.13 | EPLELBPG_04501 | -
dUTP diphosphatase | dUTP(4-) + H2O => dUMP(2-) + hydron + diphosphate(3-) | cytosol | 3.6.1.-, 3.6.1.23, 3.6.1.9 | EPLELBPG_02817 or EPLELBPG_04327 | -
5'-nucleotidase (dUMP) | dUMP(2-) + H2O => 2'-deoxyuridine + phosphate | cytosol | 3.1.3.5, 3.1.3.89 | EPLELBPG_03793 or EPLELBPG_01984 or EPLELBPG_04290 or EPLELBPG_04773 | -
Cytosine deaminase | cytosine + H2O + hydron => ammonium + uracil | cytosol | 3.5.4.1 | EPLELBPG_01571 | -
uracil phosphoribosyltransferase | 5-O-phosphonato-alpha-D-ribofuranosyl diphosphate(5-) + uracil => diphosphate(3-) + uridine 5'-monophosphate(2-) | cytosol | 2.4.2.9 | EPLELBPG_04102 | -
5'-nucleotidase (UMP) | H2O + uridine 5'-monophosphate(2-) => phosphate + uridine | cytosol | 3.1.3.5 | EPLELBPG_03793 or EPLELBPG_01984 or EPLELBPG_01196 | -
uridine kinase (GTP:Uridine) | GTP(4-) + uridine => GDP(3-) + hydron + uridine 5'-monophosphate(2-) | cytosol | 2.7.1.48 | EPLELBPG_04500 | -
Pyruvate Kinase (Anaerobic, GTP forming) | GDP(3-) + hydron + phosphonatoenolpyruvate => GTP(4-) + pyruvate | cytosol | 2.7.1.40 | EPLELBPG_00042 | -
Nucleoside triphosphate tripolyhydrolase | GTP(4-) + H2O => guanosine + triphosphate(4-) | cytosol | - | EPLELBPG_01795 | -
guanosine kinase | ATP(4-) + guanosine => ADP(3-) + guanosine 5'-monophosphate(2-) + hydron | cytosol | 2.7.1.73 | EPLELBPG_01437 | -
dihydrouracil dehydrogenase (NAD) | 5,6-dihydrouracil + NAD(1-) <=> hydron + NADH(2-) + uracil | cytosol | 1.3.1.1 | EPLELBPG_04422 and EPLELBPG_04423 | -
3-aminoacrylate hydrolase | (Z)-3-aminoacrylate + H2O + hydron => 3-oxopropanoate + ammonium | cytosol | 3.5.1.- | EPLELBPG_00860 | -
malonic semialdehyde reductase | hydron + 3-oxopropanoate + NADPH(4-) => 3-hydroxypropionate + NADP(3-) | cytosol | 1.1.1.-, 1.1.1.298 | EPLELBPG_00861 or EPLELBPG_00374 | -
Pyruvate Kinase (Anaerobic, CTP forming) | CDP(3-) + hydron + phosphonatoenolpyruvate => CTP(4-) + pyruvate | cytosol | 2.7.1.40 | EPLELBPG_00042 | -
Nucleoside triphosphate pyrophosphorylase (ctp) | CTP(4-) + H2O => cytidine 5'-monophosphate(2-) + hydron + diphosphate(3-) | cytosol | 3.6.1.65, 3.6.1.8, 3.6.1.9 | EPLELBPG_00132 or EPLELBPG_03761 | -
5'-nucleotidase (CMP) | cytidine 5'-monophosphate(2-) + H2O => cytidine + phosphate | cytosol | 3.1.3.5, 3.1.3.91 | EPLELBPG_03793 or EPLELBPG_01196 | -
cytidine kinase (ATP) | ATP(4-) + cytidine => ADP(3-) + cytidine 5'-monophosphate(2-) + hydron | cytosol | 2.7.1.213, 2.7.1.48 | EPLELBPG_04500 | -
CMP nucleosidase | cytidine 5'-monophosphate(2-) + H2O => cytosine + D-ribofuranose 5-phosphate(2-) | cytosol | 3.2.2.10 | - | -
Ap4A synthetase | 2 ATP(4-) + hydron => P(1),P(4)-bis(5'-adenosyl) tetraphosphate(4-) + diphosphate(3-) | cytosol | 2.7.7 | EPLELBPG_02301 | -
Ap4A hydrolase | P(1),P(4)-bis(5'-adenosyl) tetraphosphate(4-) + H2O => 2 ADP(3-) + 2 hydron | cytosol | 3.6.1.41 | EPLELBPG_01902 | -
Pyruvate Kinase (Anaerobic, UTP forming) | hydron + phosphonatoenolpyruvate + UDP(3-) => pyruvate + UTP(4-) | cytosol | 2.7.1.40 | EPLELBPG_00042 | -
Nucleoside triphosphate pyrophosphorylase (utp) | H2O + UTP(4-) => hydron + diphosphate(3-) + uridine 5'-monophosphate(2-) | cytosol | 3.6.1.8, 3.6.1.9 | EPLELBPG_03761 or EPLELBPG_03213 | -
Pyruvate Kinase (Anaerobic, dTTP forming) | dTDP(3-) + hydron + phosphonatoenolpyruvate => dTTP(4-) + pyruvate | cytosol | - | EPLELBPG_00042 | -
Nucleoside triphosphate pyrophosphorylase (dttp) | dTTP(4-) + H2O => dTMP(2-) + hydron + diphosphate(3-) | cytosol | 3.6.1.19, 3.6.1.9 | EPLELBPG_03761 or EPLELBPG_04327 or EPLELBPG_03213 | -
pyrimidine oxygenase | hydron + NADH(2-) + dioxygen + uracil => NAD(1-) + ureidoperacrylic acid | cytosol | - | EPLELBPG_00862 and EPLELBPG_00857 | -
xanthine dehydrogenase | H2O + NAD(1-) + 7H-xanthine => hydron + NADH(2-) + 7H-purine-2,6,8-triol | cytosol | 1.17.1.4 | EPLELBPG_03664 and EPLELBPG_03663 and EPLELBPG_03662 | -
dATP amine hydrolysis (spontaneous) | dATP(4-) + H2O + hydron => dITP(4-) + ammonium | cytosol | - | none (spontaneous) | -
Nucleoside triphosphate pyrophosphorylase (ditp) | dITP(4-) + H2O => 2'-deoxyinosine 5'-phosphate(2-) + hydron + diphosphate(3-) | cytosol | 3.6.1.-, 3.6.1.66 | EPLELBPG_03572 | -
5'-nucleotidase (dIMP) | 2'-deoxyinosine 5'-phosphate(2-) + H2O => 2'-deoxyinosine + phosphate | cytosol | - | EPLELBPG_03793 or EPLELBPG_04290 or EPLELBPG_03071 or EPLELBPG_04773 | -
ATP amine hydrolysis (spontaneous) | ATP(4-) + H2O + hydron => ITP(4-) + ammonium | cytosol | 3.5.4.17, 3.5.4.18 | none (spontaneous) | -
nucleoside-triphosphatase (ITP) | H2O + ITP(4-) => hydron + IDP(3-) + phosphate | cytosol | 3.6.1, 3.6.1.5 | EPLELBPG_02269 or EPLELBPG_01962 | -
GTP amine hydrolysis (spontaneous) | GTP(4-) + H2O + hydron => ammonium + XTP(4-) | cytosol | - | none (spontaneous) | -
nucleoside-triphosphatase (XTP) | H2O + XTP(4-) => hydron + phosphate + XDP(3-) | cytosol | 3.6.1 | EPLELBPG_01962 | -
carbamate deaminase | carbamate + 2 hydron => CO2 + ammonium | cytosol | 3.5.1.110, 4.2.1.104 | none (spontaneous) | -
nucleoside-triphosphatase (dITP) | dITP(4-) + H2O => 2'-deoxyinosine 5'-diphosphate(3-) + hydron + phosphate | cytosol | - | EPLELBPG_01962 | -
peroxyaminoacrylate reductase | NADH(2-) + (Z)-3-aminoperacrylic acid => (Z)-3-aminoacrylate + H2O + NAD(1-) | cytosol | - | EPLELBPG_00859 | -
peroxyureidoacrylate hydrolase | H2O + ureidoperacrylic acid => carbamate + hydron + (Z)-3-aminoperacrylic acid | cytosol | 3.5.1.110 | EPLELBPG_00858 | -
nucleoside-triphosphatase (CTP) | CTP(4-) + H2O => CDP(3-) + hydron + phosphate | cytosol | 3.6.1.15, 3.6.1.5 | EPLELBPG_02269 | -
nucleoside-diphosphatase (CDP) | CDP(3-) + H2O => cytidine 5'-monophosphate(2-) + hydron + phosphate | cytosol | 3.6.1.5, 3.6.1.6 | EPLELBPG_02840 | -
nucleoside-triphosphatase (GTP) | GTP(4-) + H2O => GDP(3-) + hydron + phosphate | cytosol | 3.6.1.15, 3.6.1.5, 3.6.5.1 | EPLELBPG_02269 or EPLELBPG_02019 or EPLELBPG_03843 or EPLELBPG_03613 or EPLELBPG_04394 or EPLELBPG_02868 or EPLELBPG_02258 | -
diguanylate cyclase | 2 GTP(4-) => c-di-GMP(2-) + 2 diphosphate(3-) | cytosol | - | EPLELBPG_00552 or EPLELBPG_00106 or EPLELBPG_00378 or EPLELBPG_00844 or EPLELBPG_00433 or (EPLELBPG_04499 and EPLELBPG_01530 and EPLELBPG_04683) | -
purine-nucleoside phosphorylase (Xanthosine) | phosphate + xanthosine <=> alpha-D-ribose 1-phosphate(2-) + 7H-xanthine | cytosol | 2.4.2.-, 2.4.2.1 | GAP | -
xanthine phosphoribosyltransferase | 5-O-phosphonato-alpha-D-ribofuranosyl diphosphate(5-) + 7H-xanthine => diphosphate(3-) + 5'-xanthylate(2-) | cytosol | 2.4.2.22, 2.4.2.8 | EPLELBPG_01693 | -
5'-nucleotidase (XMP) | H2O + 5'-xanthylate(2-) => phosphate + xanthosine | cytosol | 3.1.3.5 | EPLELBPG_03793 | -
Xanthosine hydrolase | H2O + xanthosine => D-ribofuranose + 7H-xanthine | cytosol | 3.2.2.1 | EPLELBPG_01922 | -
Inosine hydrolase | H2O + inosine => hypoxanthine + D-ribofuranose | cytosol | 3.2.2.1, 3.2.2.2, 3.2.2.8 | EPLELBPG_01922 | -
Nucleoside triphosphate pyrophosphorylase (dctp) | dCTP(4-) + H2O => 2'-deoxycytosine 5'-monophosphate(2-) + hydron + diphosphate(3-) | cytosol | 3.6.1.12, 3.6.1.65, 3.6.1.9 | EPLELBPG_04327 or EPLELBPG_03761 or EPLELBPG_00132 | -
5'-nucleotidase (dCMP) | 2'-deoxycytosine 5'-monophosphate(2-) + H2O => 2'-deoxycytidine + phosphate | cytosol | 3.1.3.5, 3.1.3.89 | EPLELBPG_03793 or EPLELBPG_04290 or EPLELBPG_04773 | -
nucleoside-diphosphatase (UDP) | H2O + UDP(3-) => hydron + phosphate + uridine 5'-monophosphate(2-) | cytosol | 3.1.3.2, 3.6.1.5, 3.6.1.6 | EPLELBPG_02840 | -
Nucleoside triphosphate pyrophosphorylase (datp) | dATP(4-) + H2O => 2'-deoxyadenosine 5'-monophosphate(2-) + hydron + diphosphate(3-) | cytosol | 3.6.1.19, 3.6.1.9 | EPLELBPG_00031 or EPLELBPG_03761 | -
5'-nucleotidase (dAMP) | 2'-deoxyadenosine 5'-monophosphate(2-) + H2O => 2'-deoxyadenosine + phosphate | cytosol | 3.1.3.5, 3.1.3.89 | EPLELBPG_03793 or EPLELBPG_04290 or EPLELBPG_04773 | -
Nucleoside triphosphate pyrophosphorylase (dgtp) | dGTP(4-) + H2O => 2'-deoxyguanosine 5'-monophosphate(2-) + hydron + diphosphate(3-) | cytosol | 3.6.1.-, 3.6.1.19, 3.6.1.9 | EPLELBPG_01855 or EPLELBPG_03761 | -
5'-nucleotidase (dGMP) | 2'-deoxyguanosine 5'-monophosphate(2-) + H2O => 2'-deoxyguanosine + phosphate | cytosol | 3.1.3.5, 3.1.3.89 | EPLELBPG_03793 or EPLELBPG_04290 or EPLELBPG_03071 or EPLELBPG_04773 | -
Nucleoside triphosphate tripolyhydrolase | dGTP(4-) + H2O => 2'-deoxyguanosine + triphosphate(4-) | cytosol | 3.1.5.1 | EPLELBPG_01795 | -
Nucleoside triphosphate pyrophosphorylase (atp) | ATP(4-) + H2O => adenosine 5'-monophosphate(2-) + hydron + diphosphate(3-) | cytosol | 3.6.1.8, 3.6.1.9 | EPLELBPG_03761 or EPLELBPG_00963 | -
adenylate cyclase | ATP(4-) => 3',5'-cyclic AMP(1-) + diphosphate(3-) | cytosol | 4.6.1.1 | EPLELBPG_02647 | -
3',5'-cyclic-nucleotide phosphodiesterase | 3',5'-cyclic AMP(1-) + H2O => adenosine 5'-monophosphate(2-) + hydron | cytosol | 3.1.4.17, 3.1.4.53 | EPLELBPG_00434 or EPLELBPG_03421 | -
Gp4G hydrolase | P(1),P(4)-bis(5'-guanosyl) tetraphosphate(4-) + H2O => 2 GDP(3-) + 2 hydron | cytosol | - | EPLELBPG_01902 | -
nucleoside-triphosphatase (GTP) (periplasm) | GTP(4-) + H2O => GDP(3-) + hydron + phosphate | periplasm | 3.6.1.15, 3.6.1.5, 3.6.5.1 | EPLELBPG_00887 | -
5'-nucleotidase (dGMP) | 2'-deoxyguanosine 5'-monophosphate(2-) + H2O => 2'-deoxyguanosine + phosphate | periplasm | 3.1.3.5, 3.1.3.89 | EPLELBPG_02374 or EPLELBPG_01434 | -
2',3'-cyclic-nucleotide phosphodiesterase (UMP) (periplasm) | 2',3'-cyclic UMP(1-) + H2O => 3'-UMP(2-) + hydron | periplasm | 3.1.4.16 | EPLELBPG_02137 | -
3'-nucleotidase (UMP) (periplasm) | 3'-UMP(2-) + H2O => phosphate + uridine | periplasm | 3.1.3.6 | EPLELBPG_02137 or EPLELBPG_01532 | -
2',3'-cyclic-nucleotide phosphodiesterase (CMP) (periplasm) | 2',3'-cyclic CMP(1-) + H2O => 3'-CMP(2-) + hydron | periplasm | 3.1.4.16 | EPLELBPG_02137 | -
3'-nucleotidase (CMP) (periplasm) | 3'-CMP(2-) + H2O => cytidine + phosphate | periplasm | 3.1.3.6 | EPLELBPG_02137 or EPLELBPG_01532 or EPLELBPG_01532 | -
2',3'-cyclic-nucleotide phosphodiesterase (GMP) (periplasm) | 2',3'-cyclic GMP(1-) + H2O => guanosine 3'-monophosphate(2-) + hydron | periplasm | 3.1.4.16 | EPLELBPG_02137 | -
3'-nucleotidase (GMP) (periplasm) | guanosine 3'-monophosphate(2-) + H2O => guanosine + phosphate | periplasm | 3.1.3.6 | EPLELBPG_02137 or EPLELBPG_01532 | -
5'-nucleotidase (XMP) | H2O + 5'-xanthylate(2-) => phosphate + xanthosine | periplasm | 3.1.3.5 | EPLELBPG_02374 or EPLELBPG_01434 | -
5'-nucleotidase (dUMP) | dUMP(2-) + H2O => 2'-deoxyuridine + phosphate | periplasm | 3.1.3.5, 3.1.3.89 | EPLELBPG_01434 or EPLELBPG_02374 | -
5'-nucleotidase (UMP) | H2O + uridine 5'-monophosphate(2-) => phosphate + uridine | periplasm | 3.1.3.5 | EPLELBPG_02374 or EPLELBPG_01434 or EPLELBPG_01532 | -
5'-nucleotidase (dCMP) | 2'-deoxycytosine 5'-monophosphate(2-) + H2O => 2'-deoxycytidine + phosphate | periplasm | 3.1.3.5, 3.1.3.89 | EPLELBPG_01434 or EPLELBPG_02374 | -
5'-nucleotidase (CMP) | cytidine 5'-monophosphate(2-) + H2O => cytidine + phosphate | periplasm | 3.1.3.5, 3.1.3.91 | EPLELBPG_01434 or EPLELBPG_02374 or EPLELBPG_01532 | -
5'-nucleotidase (dTMP) | dTMP(2-) + H2O => phosphate + thymidine | periplasm | 3.1.3.35, 3.1.3.5, 3.1.3.89 | EPLELBPG_02374 or EPLELBPG_01434 | -
5'-nucleotidase (dAMP) | 2'-deoxyadenosine 5'-monophosphate(2-) + H2O => 2'-deoxyadenosine + phosphate | periplasm | 3.1.3.5, 3.1.3.89 | EPLELBPG_01434 or EPLELBPG_02374 | -
5'-nucleotidase (AMP) | adenosine 5'-monophosphate(2-) + H2O => adenosine + phosphate | periplasm | 3.1.3.5 | EPLELBPG_01434 or EPLELBPG_02374 or EPLELBPG_01532 | -
5'-nucleotidase (GMP) | guanosine 5'-monophosphate(2-) + H2O => guanosine + phosphate | periplasm | 3.1.3.5 | EPLELBPG_01434 or EPLELBPG_02374 or EPLELBPG_01532 | -
5'-nucleotidase (dIMP) (periplasm) | 2'-deoxyinosine 5'-phosphate(2-) + H2O => 2'-deoxyinosine + phosphate | periplasm | - | EPLELBPG_01434 or EPLELBPG_02374 | -
2',3'-cyclic-nucleotide phosphodiesterase (AMP) (periplasm) | 2',3'-cyclic AMP(1-) + H2O => 3'-AMP(2-) + hydron | periplasm | 3.1.4.16 | EPLELBPG_02137 | -
3'-nucleotidase (AMP) (periplasm) | 3'-AMP(2-) + H2O => adenosine + phosphate | periplasm | 3.1.3.6 | EPLELBPG_02137 or EPLELBPG_01532 | -
5'-nucleotidase (IMP) | H2O + IMP(2-) => inosine + phosphate | periplasm | 3.1.3.5, 3.1.3.99 | EPLELBPG_01434 or EPLELBPG_02374 | -
3',5'-cyclic-nucleotide phosphodiesterase | 3',5'-cyclic GMP(1-) + H2O => guanosine 5'-monophosphate(2-) + hydron | cytosol | 3.1.4.17, 3.1.4.35 | EPLELBPG_00434 | -
linear diguanylate phosphodiesterase | pGpG(3-) + H2O => 2 guanosine 5'-monophosphate(2-) + hydron | cytosol | - | EPLELBPG_00608 | -

Genes: EPLELBPG_01693, EPLELBPG_01830, EPLELBPG_01440, EPLELBPG_04081, EPLELBPG_02618, EPLELBPG_00740, EPLELBPG_02840, EPLELBPG_01974, EPLELBPG_01855, EPLELBPG_03761, EPLELBPG_04500, EPLELBPG_01795, EPLELBPG_01972, EPLELBPG_03715, EPLELBPG_00656, EPLELBPG_01437, EPLELBPG_03793, EPLELBPG_01984, EPLELBPG_01196, EPLELBPG_04290, EPLELBPG_04773, EPLELBPG_00958, EPLELBPG_01786, EPLELBPG_04102, EPLELBPG_03071, EPLELBPG_01445, EPLELBPG_00272, EPLELBPG_02790, EPLELBPG_02809, EPLELBPG_00776, EPLELBPG_04592, EPLELBPG_04327, EPLELBPG_00132, EPLELBPG_00963, EPLELBPG_03213, EPLELBPG_04426, EPLELBPG_04501, EPLELBPG_01571, EPLELBPG_01228, EPLELBPG_01902, EPLELBPG_02647, EPLELBPG_02269, EPLELBPG_02019, EPLELBPG_03843, EPLELBPG_03613, EPLELBPG_04394, EPLELBPG_02868, EPLELBPG_02258, EPLELBPG_00887, EPLELBPG_02374, EPLELBPG_01434, EPLELBPG_02137, EPLELBPG_01532, EPLELBPG_03572, EPLELBPG_01922, EPLELBPG_00031, EPLELBPG_03664, EPLELBPG_03663, EPLELBPG_03662, EPLELBPG_02817, EPLELBPG_00434, EPLELBPG_03421, EPLELBPG_01962, EPLELBPG_04422, EPLELBPG_04423, EPLELBPG_00552, EPLELBPG_00106, EPLELBPG_00378, EPLELBPG_00844, EPLELBPG_00433, EPLELBPG_04499, EPLELBPG_01530, EPLELBPG_04683, EPLELBPG_00860, EPLELBPG_00608, EPLELBPG_00861, EPLELBPG_00374, EPLELBPG_00042, EPLELBPG_00858, EPLELBPG_02301, EPLELBPG_00859, EPLELBPG_00862, EPLELBPG_00857, GAP